Carbohydrate Metabolism in an organism or community that the file does not name
Subsystem of SRR9206349.asm1 (Gibbons-Lab/2021_microbiome_course_data), a genome-scale metabolic model of an organism or community that the file does not name. It holds 9 reactions and 4 genes.
The model file names no subsystems; reactions are grouped by the subsystem or pathway that their identifiers have in BiGG, VMH, KEGG or MetaCyc, so a group may be only a fragment of its pathway.

- H2O + Lactose-6-phosphate <-> D-Galactose 6-phosphate + Beta-D-Glucose in the cytosol. 6-phospho-beta-galactosidase, no gene assigned.
- ATP + Beta-D-Glucose -> ADP + Beta D glucose 6 phosphate + H+ in the cytosol. ATP D-glucose 6-phosphotransferase, encoded by k141_44_16.
- D-Glucose <-> Beta-D-Glucose in the cytosol. Alpha-D-Glucose 1-epimerase, no gene assigned.
- Acetate + ATP -> Acetyl adenylate + Diphosphate in the cytosol. Acetate CoA ligase AMP-forming, encoded by k141_157_193.
- Acetyl adenylate + CoA <-> Acetyl-CoA + AMP in the cytosol. Acetyl adenylate CoA ligase AMP-forming, encoded by k141_157_193.
- ATP + D-Gluconate -> 6-Phospho-D-gluconate + ADP + H+ in the cytosol. Gluconokinase, no gene assigned.
- Alpha D-glucose <-> D-Glucose in the cytosol. Aldose 1-epimerase (EC 5.1.3.3), encoded by k141_51_73. MetaNetX MNXR137960.
- ATP + D-Glucose -> ADP + D-Glucose 6-phosphate + H+ in the cytosol. Hexokinase (D-glucose:ATP), encoded by k141_44_16.
- ATP + D-Ribose -> ADP + Alpha-D-Ribose 5-phosphate + H+ in the cytosol. Ribokinase reversible, encoded by k141_120_59.

Genes: k141_157_193, k141_44_16, k141_51_73, k141_120_59